Pathway: Metabolic pathways - Ruminococcus sp. SR1/5 (part 3 of 5)
KEGG pathway rum01100
Organism: Ruminococcus sp. SR1/5 (Prokaryotes > Bacteria > Clostridia > Ruminococcus)
The steps and any description are KEGG's general ones. This genome's genes are matched to them by orthology.
Only part of this genome's gene assignments is listed here.

Thiamine biosynthesis, prokaryotes, AIR (+ DXP/tyrosine) => TMP/TPP (module M00127, partly present):
8. 4-Amino-5-hydroxymethyl-2-methylpyrimidine diphosphate + 2-(2-Carboxy-4-methylthiazol-5-yl)ethyl phosphate <=> Thiamin monophosphate. 4-Amino-5-hydroxymethyl-2-methylpyrimidine diphosphate + 2-(2-Carboxy-4-methylthiazol-5-yl)ethyl phosphate <=> Thiamin monophosphate + Diphosphate + CO2 (R10712, EC 2.5.1.3). Catalysed by thiamine-phosphate pyrophosphorylase: CK1_25280.
9. Thiamin monophosphate <=> Thiamin diphosphate. Reaction R00617.

Pimeloyl-ACP biosynthesis, BioC-BioH pathway, malonyl-ACP => pimeloyl-ACP (module M00572, partly present):
1. Malonyl-[acyl-carrier protein] <=> Malonyl-[acp] methyl ester. Reaction R09543.
2. Malonyl-[acp] methyl ester <=> 3-Ketoglutaryl-[acp] methyl ester. Malonyl-[acp] methyl ester + Malonyl-[acyl-carrier protein] <=> 3-Ketoglutaryl-[acp] methyl ester + CO2 + Acyl-carrier protein (R10115, EC 2.3.1.179). Catalysed by 3-oxoacyl-[acyl-carrier-protein] synthase II: CK1_15610.
3. 3-Ketoglutaryl-[acp] methyl ester <=> 3-Hydroxyglutaryl-[acp] methyl ester. 3-Ketoglutaryl-[acp] methyl ester + NADPH + H+ <=> 3-Hydroxyglutaryl-[acp] methyl ester + NADP+ (R10116, EC 1.1.1.100). Catalysed by 3-oxoacyl-[acyl-carrier protein] reductase: CK1_08630, CK1_13050, CK1_15600.
4. 3-Hydroxyglutaryl-[acp] methyl ester <=> Enoylglutaryl-[acp] methyl ester. 3-Hydroxyglutaryl-[acp] methyl ester <=> Enoylglutaryl-[acp] methyl ester + H2O (R10117, EC 4.2.1.59). Catalysed by 3-hydroxyacyl-[acyl-carrier-protein] dehydratase: CK1_15640.
5. Enoylglutaryl-[acp] methyl ester <=> Glutaryl-[acp] methyl ester. Reaction R10118.
6. Glutaryl-[acp] methyl ester <=> 3-Ketopimeloyl-[acp] methyl ester. Glutaryl-[acp] methyl ester + Malonyl-[acyl-carrier protein] <=> 3-Ketopimeloyl-[acp] methyl ester + CO2 + Acyl-carrier protein (R10119, EC 2.3.1.179). Catalysed by 3-oxoacyl-[acyl-carrier-protein] synthase II: CK1_15610.
7. 3-Ketopimeloyl-[acp] methyl ester <=> 3-Hydroxypimeloyl-[acp] methyl ester. 3-Ketopimeloyl-[acp] methyl ester + NADPH + H+ <=> 3-Hydroxypimeloyl-[acp] methyl ester + NADP+ (R10120, EC 1.1.1.100). Catalysed by 3-oxoacyl-[acyl-carrier protein] reductase: CK1_08630, CK1_13050, CK1_15600.
8. 3-Hydroxypimeloyl-[acp] methyl ester <=> Enoylpimeloyl-[acp] methyl ester. 3-Hydroxypimeloyl-[acp] methyl ester <=> Enoylpimeloyl-[acp] methyl ester + H2O (R10121, EC 4.2.1.59). Catalysed by 3-hydroxyacyl-[acyl-carrier-protein] dehydratase: CK1_15640.
9. Enoylpimeloyl-[acp] methyl ester <=> Pimeloyl-[acyl-carrier protein] methyl ester. Reaction R10122.
10. Pimeloyl-[acyl-carrier protein] methyl ester <=> Pimeloyl-[acyl-carrier protein]. Reaction R09725.

Cobalamin biosynthesis, aerobic, uroporphyrinogen III => precorrin 2 => cobyrinate a,c-diamide (module M00925, partly present):
1. Uroporphyrinogen III <=> Precorrin 2. Reaction R03194 (CK1_12310), as in step 1 of module M00924.
2. Precorrin 2 <=> Precorrin 3A. S-Adenosyl-L-methionine + Precorrin 2 <=> S-Adenosyl-L-homocysteine + Precorrin 3A + H+ (R03948, EC 2.1.1.130). Catalysed by precorrin-2/cobalt-factor-2 C20-methyltransferase: CK1_06500.
3. Precorrin 3A <=> Precorrin 3B. Reaction R05217.
4. Precorrin 3B <=> Precorrin 4. S-Adenosyl-L-methionine + Precorrin 3B <=> S-Adenosyl-L-homocysteine + Precorrin 4 (R05180, EC 2.1.1.131). Catalysed by precorrin-3B C17-methyltransferase / cobalt-factor III methyltransferase: CK1_06540.
5. Precorrin 4 <=> Precorrin 5. S-Adenosyl-L-methionine + Precorrin 4 <=> S-Adenosyl-L-homocysteine + Precorrin 5 (R05181, EC 2.1.1.133). Catalysed by precorrin-4/cobalt-precorrin-4 C11-methyltransferase: CK1_06510.
6. Precorrin 5 <=> Precorrin 6X. Reaction R05219.
7. Precorrin 6X <=> Precorrin 6Y. Reaction R05150.
8. Precorrin 6Y <=> Precorrin 8X. 2 S-Adenosyl-L-methionine + Precorrin 6Y <=> 2 S-Adenosyl-L-homocysteine + Precorrin 8X + CO2 (R05149, EC 2.1.1.132). Catalysed by precorrin-6B C5,15-methyltransferase / cobalt-precorrin-6B C5,C15-methyltransferase: CK1_06550.
9. Precorrin 8X <=> Hydrogenobyrinate (R05177, EC 5.4.99.61). Catalysed by precorrin-8X/cobalt-precorrin-8 methylmutase: CK1_06600.
10. Hydrogenobyrinate <=> Hydrogenobyrinate a,c diamide. Reaction R05224.
11. Hydrogenobyrinate a,c diamide <=> Cob(II)yrinate a,c diamide. Reaction R05227.

Shikimate pathway, phosphoenolpyruvate + erythrose-4P => chorismate (module M00022, partly present):
1. Phosphoenolpyruvate + D-Erythrose 4-phosphate <=> 2-Dehydro-3-deoxy-D-arabino-heptonate 7-phosphate. Phosphoenolpyruvate + D-Erythrose 4-phosphate + H2O <=> 2-Dehydro-3-deoxy-D-arabino-heptonate 7-phosphate + Orthophosphate (R01826, EC 2.5.1.54). Catalysed by 3-deoxy-7-phosphoheptulonate synthase: CK1_33810.
2. 2-Dehydro-3-deoxy-D-arabino-heptonate 7-phosphate <=> 3-Dehydroquinate. Reaction R03083.
3. 3-Dehydroquinate <=> 3-Dehydroshikimate. 3-Dehydroquinate <=> 3-Dehydroshikimate + H2O (R03084, EC 4.2.1.10). Catalysed by 3-dehydroquinate dehydratase I: CK1_34280.
4. 3-Dehydroshikimate <=> Shikimate. Reaction R02413.
5. Shikimate <=> Shikimate 3-phosphate. ATP + Shikimate <=> ADP + Shikimate 3-phosphate (R02412, EC 2.7.1.71). Catalysed by shikimate kinase: CK1_01580, CK1_34200.
6. Shikimate 3-phosphate <=> 5-O-(1-Carboxyvinyl)-3-phosphoshikimate. Phosphoenolpyruvate + Shikimate 3-phosphate <=> Orthophosphate + 5-O-(1-Carboxyvinyl)-3-phosphoshikimate (R03460, EC 2.5.1.19). Catalysed by 3-phosphoshikimate 1-carboxyvinyltransferase: CK1_11630.
7. 5-O-(1-Carboxyvinyl)-3-phosphoshikimate <=> Chorismate. Reaction R01714.

Pantothenate biosynthesis, valine/L-aspartate => pantothenate (module M00119, partly present):
1. L-Valine <=> 3-Methyl-2-oxobutanoic acid. Reaction R01214 (CK1_00430), as in step 5 of module M00019.
2. 3-Methyl-2-oxobutanoic acid <=> 2-Dehydropantoate. Reaction R01226.
3. 2-Dehydropantoate <=> (R)-Pantoate. (R)-Pantoate + NADP+ <=> 2-Dehydropantoate + NADPH + H+ (R02472, EC 1.1.1.169). Catalysed by 2-dehydropantoate 2-reductase: CK1_25900, CK1_35670.
4. New starting compound: L-Aspartate <=> beta-Alanine. L-Aspartate <=> beta-Alanine + CO2 (R00489, EC 4.1.1.11). Catalysed by aspartate 1-decarboxylase: CK1_24080.
5. (R)-Pantoate + beta-Alanine <=> Pantothenate. ATP + (R)-Pantoate + beta-Alanine <=> AMP + Diphosphate + Pantothenate (R02473, EC 6.3.2.1). Catalysed by pantoate--beta-alanine ligase: CK1_24070.

Fatty acid biosynthesis, initiation (module M00082, partly present):
1. Acetyl-CoA <=> Malonyl-CoA. ATP + Acetyl-CoA + HCO3- <=> ADP + Orthophosphate + Malonyl-CoA (R00742, EC 6.4.1.2). Catalysed by acetyl-CoA carboxylase, biotin carboxylase subunit: CK1_15650; acetyl-CoA carboxylase biotin carboxyl carrier protein: CK1_15620.
2. Malonyl-CoA <=> Malonyl-[acyl-carrier protein]. Malonyl-CoA + Acyl-carrier protein <=> CoA + Malonyl-[acyl-carrier protein] (R01626, EC 2.3.1.39). Catalysed by [acyl-carrier-protein] S-malonyltransferase: CK1_15590.
3. From the substrate of step 1: Acetyl-CoA <=> Acetyl-[acyl-carrier protein]. Reaction R01624.
4. Acetyl-[acyl-carrier protein] + Malonyl-[acyl-carrier protein] <=> Acetoacetyl-[acp]. Reaction R04355 (CK1_15610), as in step 1 of module M00083.
* Alternative to steps 3-4: Acetyl-CoA + Malonyl-[acyl-carrier protein] <=> Acetoacetyl-[acp]. Acetyl-CoA + Malonyl-[acyl-carrier protein] <=> Acetoacetyl-[acp] + CoA + CO2 (R10707, EC 2.3.1.180). Catalysed by 3-oxoacyl-[acyl-carrier-protein] synthase III: CK1_15570.

Molybdenum cofactor biosynthesis, GTP => molybdenum cofactor (module M00880, partly present):
1. GTP <=> (8S)-3',8-Cyclo-7,8-dihydroguanosine 5'-triphosphate. GTP + S-Adenosyl-L-methionine + Reduced acceptor <=> (8S)-3',8-Cyclo-7,8-dihydroguanosine 5'-triphosphate + 5'-Deoxyadenosine + L-Methionine + Acceptor (R09394, EC 4.1.99.22). Catalysed by GTP 3',8-cyclase: CK1_26060, CK1_27520.
2. (8S)-3',8-Cyclo-7,8-dihydroguanosine 5'-triphosphate <=> Precursor Z. (8S)-3',8-Cyclo-7,8-dihydroguanosine 5'-triphosphate + H2O <=> Precursor Z + Diphosphate (R11372, EC 4.6.1.17). Catalysed by cyclic pyranopterin monophosphate synthase: CK1_26070, CK1_27540.
3. Precursor Z <=> Molybdopterin. Reaction R09395.
4. Molybdopterin <=> Adenylated molybdopterin. ATP + Molybdopterin <=> Diphosphate + Adenylated molybdopterin (R09726, EC 2.7.7.75). Catalysed by molybdopterin adenylyltransferase: CK1_26050.
5. Adenylated molybdopterin <=> Molybdoenzyme molybdenum cofactor. Adenylated molybdopterin + Molybdate <=> Molybdoenzyme molybdenum cofactor + AMP + H2O (R09735, EC 2.10.1.1). Catalysed by molybdopterin molybdotransferase: CK1_27570.

Adenine ribonucleotide degradation, AMP => Urate (module M00958, partly present):
1. AMP <=> IMP. Reaction R00181.
2. IMP <=> Inosine. IMP + H2O <=> Inosine + Orthophosphate (R01126, EC 3.1.3.5). Catalysed by 5'-nucleotidase: CK1_34460; 5'-nucleotidase / UDP-sugar diphosphatase: CK1_15080.
3. From the substrate of step 1: AMP <=> Adenosine. AMP + H2O <=> Adenosine + Orthophosphate (R00183, EC 3.1.3.5). Catalysed by 5'-nucleotidase: CK1_34460; 5'-nucleotidase / UDP-sugar diphosphatase: CK1_15080.
4. Adenosine <=> Inosine. Adenosine + H2O <=> Inosine + Ammonia (R01560, EC 3.5.4.4). Catalysed by adenosine deaminase: CK1_08280; purine-nucleoside/S-methyl-5'-thioadenosine phosphorylase / adenosine deaminase: CK1_12830.
5. Inosine <=> Hypoxanthine. Inosine + Orthophosphate <=> Hypoxanthine + alpha-D-Ribose 1-phosphate (R01863, EC 2.4.2.1). Catalysed by purine-nucleoside phosphorylase: CK1_26940; purine-nucleoside/S-methyl-5'-thioadenosine phosphorylase / adenosine deaminase: CK1_12830.
6. Hypoxanthine <=> Xanthine. Reaction R01768 or R01769.
7. Xanthine <=> Urate. Reaction R02103 or R02107.

Tyrosine biosynthesis, chorismate => HPP => tyrosine (module M00025, partly present):
1. Chorismate <=> Prephenate (R01715, EC 5.4.99.5). Catalysed by chorismate mutase / prephenate dehydratase: CK1_18460.
2. Prephenate <=> 3-(4-Hydroxyphenyl)pyruvate. Prephenate + NAD+ <=> 3-(4-Hydroxyphenyl)pyruvate + CO2 + NADH + H+ (R01728, EC 1.3.1.12). Catalysed by prephenate dehydrogenase: CK1_11620.
3. 3-(4-Hydroxyphenyl)pyruvate <=> L-Tyrosine. L-Tyrosine + 2-Oxoglutarate <=> 3-(4-Hydroxyphenyl)pyruvate + L-Glutamate (R00734, EC 2.6.1.1, 2.6.1.9). Catalysed by histidinol-phosphate aminotransferase: CK1_23240; aspartate aminotransferase: CK1_24450.

C10-C20 isoprenoid biosynthesis, bacteria (module M00364, partly present):
1. Dimethylallyl diphosphate + Isopentenyl diphosphate <=> Geranyl diphosphate. Dimethylallyl diphosphate + Isopentenyl diphosphate <=> Diphosphate + Geranyl diphosphate (R01658, EC 2.5.1.1). Catalysed by geranylgeranyl diphosphate synthase, type II: CK1_01950.
2. Geranyl diphosphate + Isopentenyl diphosphate <=> trans,trans-Farnesyl diphosphate. Geranyl diphosphate + Isopentenyl diphosphate <=> Diphosphate + trans,trans-Farnesyl diphosphate (R02003, EC 2.5.1.10). Catalysed by geranylgeranyl diphosphate synthase, type II: CK1_01950.
3. trans,trans-Farnesyl diphosphate + Isopentenyl diphosphate <=> Geranylgeranyl diphosphate. trans,trans-Farnesyl diphosphate + Isopentenyl diphosphate <=> Diphosphate + Geranylgeranyl diphosphate (R02061, EC 2.5.1.29). Catalysed by geranylgeranyl diphosphate synthase, type II: CK1_01950.

Adenine ribonucleotide biosynthesis, IMP => ADP,ATP (module M00049, partly present):
1. IMP <=> N6-(1,2-Dicarboxyethyl)-AMP. GTP + IMP + L-Aspartate <=> GDP + Orthophosphate + N6-(1,2-Dicarboxyethyl)-AMP (R01135, EC 6.3.4.4). Catalysed by adenylosuccinate synthase: CK1_35320.
2. N6-(1,2-Dicarboxyethyl)-AMP <=> AMP. N6-(1,2-Dicarboxyethyl)-AMP <=> Fumarate + AMP (R01083, EC 4.3.2.2). Catalysed by adenylosuccinate lyase: CK1_35310.
3. AMP <=> ADP. ATP + AMP <=> 2 ADP (R00127, EC 2.7.4.3). Catalysed by adenylate kinase: CK1_33100.
4. ADP <=> ATP. Reaction R00331.

Pyrimidine ribonucleotide biosynthesis, UMP => UDP/UTP,CDP/CTP (module M00052, partly present):
1. UMP <=> UDP. ATP + UMP <=> ADP + UDP (R00158, EC 2.7.4.22). Catalysed by uridylate kinase: CK1_31120.
2. UDP <=> UTP. Reaction R00156.
3. UTP <=> CTP. ATP + UTP + Ammonia <=> ADP + Orthophosphate + CTP (R00571, EC 6.3.4.2). Catalysed by CTP synthase: CK1_18180. Alternatively: ATP + UTP + L-Glutamine + H2O <=> ADP + Orthophosphate + CTP + L-Glutamate (R00573, EC 6.3.4.2). Catalysed by CTP synthase: CK1_18180.
4. CTP <=> CDP. Reaction R00570.

Polyamine biosynthesis, arginine => agmatine => putrescine => spermidine (module M00133, partly present):
1. L-Arginine <=> Agmatine. L-Arginine <=> Agmatine + CO2 (R00566, EC 4.1.1.19). Catalysed by arginine decarboxylase: CK1_02250, CK1_28520.
2. Agmatine <=> Putrescine. Agmatine + H2O <=> Putrescine + Urea (R01157, EC 3.5.3.11). Catalysed by agmatinase: CK1_02270.
3. New starting compound: S-Adenosyl-L-methionine <=> S-Adenosylmethioninamine. Reaction R00178.
4. S-Adenosylmethioninamine + Putrescine <=> Spermidine. S-Adenosylmethioninamine + Putrescine <=> 5'-Methylthioadenosine + Spermidine (R01920, EC 2.5.1.16). Catalysed by spermidine synthase: CK1_02260.

NAD biosynthesis, aspartate => quinolinate => NAD (module M00115, partly present):
1. L-Aspartate <=> Iminoaspartate. L-Aspartate + Oxygen <=> Iminoaspartate + Hydrogen peroxide (R00481, EC 1.4.3.16). Catalysed by L-aspartate oxidase: CK1_18040.
2. Iminoaspartate <=> Quinolinate. Reaction R04292.
3. Quinolinate <=> Nicotinate D-ribonucleotide. Reaction R03348.
4. Nicotinate D-ribonucleotide <=> Deamino-NAD+. ATP + Nicotinate D-ribonucleotide <=> Diphosphate + Deamino-NAD+ (R03005, EC 2.7.7.18). Catalysed by nicotinate-nucleotide adenylyltransferase: CK1_11110.
5. Deamino-NAD+ <=> NAD+. ATP + Deamino-NAD+ + L-Glutamine + H2O <=> AMP + Diphosphate + NAD+ + L-Glutamate (R00257, EC 6.3.5.1). Catalysed by NAD+ synthase (glutamine-hydrolysing): CK1_36720.

Isoleucine biosynthesis, pyruvate => 2-oxobutanoate (module M00535, partly present):
1. Pyruvate <=> (R)-2-Methylmalate. Reaction R07399.
2. (R)-2-Methylmalate <=> 2-Methylmaleate. (R)-2-Methylmalate <=> 2-Methylmaleate + H2O (R03896, EC 4.2.1.35). Catalysed by 3-isopropylmalate/(R)-2-methylmalate dehydratase large subunit: CK1_04990, CK1_05010; 3-isopropylmalate/(R)-2-methylmalate dehydratase small subunit: CK1_04970, CK1_05000.
3. 2-Methylmaleate <=> D-erythro-3-Methylmalate. 2-Methylmaleate + H2O <=> D-erythro-3-Methylmalate (R03898, EC 4.2.1.35). Catalysed by 3-isopropylmalate/(R)-2-methylmalate dehydratase large subunit: CK1_04990, CK1_05010; 3-isopropylmalate/(R)-2-methylmalate dehydratase small subunit: CK1_04970, CK1_05000.
4. D-erythro-3-Methylmalate <=> 2-Oxobutanoate. 2-Oxobutanoate + CO2 + NADH + H+ <=> D-erythro-3-Methylmalate + NAD+ (R00994, EC 1.1.1.85). Catalysed by 3-isopropylmalate dehydrogenase: CK1_35930.

Cysteine biosynthesis, methionine => cysteine (module M00609, partly present):
1. L-Methionine <=> S-Adenosyl-L-methionine. Orthophosphate + Diphosphate + S-Adenosyl-L-methionine <=> ATP + L-Methionine + H2O (R00177, EC 2.5.1.6). Catalysed by S-adenosylmethionine synthetase: CK1_28480, CK1_31530.
2. S-Adenosyl-L-methionine <=> S-Adenosyl-L-homocysteine. Reaction R10404.
3. S-Adenosyl-L-homocysteine <=> S-Ribosyl-L-homocysteine. S-Adenosyl-L-homocysteine + H2O <=> S-Ribosyl-L-homocysteine + Adenine (R00194, EC 3.2.2.9). Catalysed by adenosylhomocysteine nucleosidase: CK1_16850.
4. S-Ribosyl-L-homocysteine <=> L-Homocysteine. S-Ribosyl-L-homocysteine <=> (S)-4,5-Dihydroxypentane-2,3-dione + L-Homocysteine (R01291, EC 4.4.1.21). Catalysed by S-ribosylhomocysteine lyase: CK1_06130.
5. L-Homocysteine <=> L-Cystathionine. Reaction R10305.
6. L-Cystathionine <=> L-Cysteine. Reaction R01001.

Guanine ribonucleotide biosynthesis, IMP => GDP,GTP (module M00050, partly present):
1. IMP <=> Xanthosine 5'-phosphate. IMP + NAD+ + H2O <=> Xanthosine 5'-phosphate + NADH + H+ (R01130, EC 1.1.1.205). Catalysed by IMP dehydrogenase: CK1_00670.
2. Xanthosine 5'-phosphate <=> GMP. Reaction R01230 or R01231.
3. GMP <=> GDP. ATP + GMP <=> ADP + GDP (R00332, EC 2.7.4.8). Catalysed by guanylate kinase: CK1_11390, CK1_28530.
4. GDP <=> GTP. Reaction R00330.

Glycogen degradation, glycogen => glucose-6P (module M00855, partly present):
1. Starch <=> D-Glucose 1-phosphate. Starch + Orthophosphate <=> Amylose + D-Glucose 1-phosphate (R02111, EC 2.4.1.1). Catalysed by glycogen phosphorylase: CK1_26240, CK1_37530; 4-alpha-glucanotransferase: CK1_00370, CK1_29460.
2. D-Glucose 1-phosphate <=> D-Glucose 6-phosphate (R08639, EC 5.4.2.2). Catalysed by phosphoglucomutase: CK1_06220, CK1_35510.

Guanine ribonucleotide degradation, GMP => Urate (module M00959, partly present):
1. GMP <=> Guanosine. GMP + H2O <=> Guanosine + Orthophosphate (R01227, EC 3.1.3.5). Catalysed by 5'-nucleotidase: CK1_34460; 5'-nucleotidase / UDP-sugar diphosphatase: CK1_15080.
2. Guanosine <=> Guanine. Guanosine + Orthophosphate <=> Guanine + alpha-D-Ribose 1-phosphate (R02147, EC 2.4.2.1). Catalysed by purine-nucleoside phosphorylase: CK1_26940; purine-nucleoside/S-methyl-5'-thioadenosine phosphorylase / adenosine deaminase: CK1_12830.
3. Guanine <=> Xanthine. Reaction R01676.
4. Xanthine <=> Urate. Reaction R02103 or R02107.

GDP-Man biosynthesis, Fru-6P => GDP-Man (module M01000, partly present):
1. D-Fructose 6-phosphate <=> D-Mannose 6-phosphate. D-Mannose 6-phosphate <=> D-Fructose 6-phosphate (R00772, EC 5.3.1.8). Catalysed by mannose-6-phosphate isomerase: CK1_06240.
2. D-Mannose 6-phosphate <=> D-Mannose 1-phosphate. Reaction R01818.
3. D-Mannose 1-phosphate <=> GDP-mannose. GTP + D-Mannose 1-phosphate <=> Diphosphate + GDP-mannose (R00885, EC 2.7.7.13). Catalysed by mannose-1-phosphate guanylyltransferase: CK1_06230.

Further reactions:
* Fumarate <=> (S)-Malate. (S)-Malate <=> Fumarate + H2O (R01082, EC 4.2.1.2). Catalysed by fumarate hydratase subunit alpha: CK1_05150; fumarate hydratase subunit beta: CK1_05160.
* Acetaldehyde <=> Acetyl-CoA. Acetaldehyde + CoA + NAD+ <=> Acetyl-CoA + NADH + H+ (R00228, EC 1.2.1.10). Catalysed by acetaldehyde dehydrogenase / alcohol dehydrogenase: CK1_24440.
* Propanal <=> Propanoyl-CoA. Propanal + NAD+ + CoA <=> Propanoyl-CoA + NADH + H+ (R09097, EC 1.2.1.87). Catalysed by propionaldehyde dehydrogenase: CK1_20690.
* Acetyl-CoA <=> Pyruvate. 2 Reduced ferredoxin + Acetyl-CoA + CO2 + 2 H+ <=> 2 Oxidized ferredoxin + Pyruvate + CoA (R01196, EC 1.2.7.1). Catalysed by pyruvate-ferredoxin/flavodoxin oxidoreductase: CK1_05800.
* Acetyl-CoA <=> Pyruvate. Pyruvate + CoA + Oxidized flavodoxin <=> Acetyl-CoA + CO2 + Reduced flavodoxin (R10866, EC 1.2.8.1). Catalysed by pyruvate-ferredoxin/flavodoxin oxidoreductase: CK1_05800.
* Pyruvate <=> Phosphoenolpyruvate. ATP + Pyruvate + Orthophosphate <=> AMP + Phosphoenolpyruvate + Diphosphate (R00206, EC 2.7.9.1). Catalysed by pyruvate, orthophosphate dikinase: CK1_19040.
* 2-Oxoglutarate <=> L-Glutamate. L-Glutamate + NADP+ + H2O <=> 2-Oxoglutarate + Ammonia + NADPH + H+ (R00248, EC 1.4.1.13, 1.4.1.4). Catalysed by glutamate dehydrogenase (NADP+): CK1_01540; glutamate synthase (NADPH) large chain: CK1_18190; glutamate synthase (NADPH) small chain: CK1_18200.
* D-Erythrose 4-phosphate + Glycerone phosphate <=> Sedoheptulose 1,7-bisphosphate. Sedoheptulose 1,7-bisphosphate <=> Glycerone phosphate + D-Erythrose 4-phosphate (R01829, EC 4.1.2.13). Catalysed by fructose-bisphosphate aldolase, class II: CK1_01430, CK1_35770.
* 5'-Methylthioadenosine <=> 5-Methylthio-D-ribose. 5'-Methylthioadenosine + H2O <=> Adenine + 5-Methylthio-D-ribose (R01401, EC 3.2.2.9). Catalysed by adenosylhomocysteine nucleosidase: CK1_16850.
* 5'-Methylthioadenosine <=> S-Methyl-5-thio-D-ribose 1-phosphate. 5'-Methylthioadenosine + Orthophosphate <=> Adenine + S-Methyl-5-thio-D-ribose 1-phosphate (R01402, EC 2.4.2.28). Catalysed by purine-nucleoside/S-methyl-5'-thioadenosine phosphorylase / adenosine deaminase: CK1_12830.
* trans-Anhydromevalonate 5-phosphate <=> Isopentenyl phosphate. trans-Anhydromevalonate 5-phosphate <=> Isopentenyl phosphate + CO2 (R12895, EC 4.1.1.126). Catalysed by flavin prenyltransferase: CK1_02120.
* D-Glycerate <=> 2-Phospho-D-glycerate. D-Glycerate + ATP <=> 2-Phospho-D-glycerate + ADP (R08572, EC 2.7.1.165). Catalysed by glycerate 2-kinase: CK1_15500.
* 2-Phosphoglycolate <=> Glycolate. 2-Phosphoglycolate + H2O <=> Glycolate + Orthophosphate (R01334, EC 3.1.3.18). Catalysed by phosphoglycolate phosphatase: CK1_04740, CK1_04910, CK1_19850, CK1_34080.
* Uridine <=> alpha-D-Ribose 1-phosphate. Uridine + Orthophosphate <=> Uracil + alpha-D-Ribose 1-phosphate (R01876, EC 2.4.2.3). Catalysed by uridine phosphorylase: CK1_00260.
* D-Ribulose 1-phosphate <=> Glycerone phosphate. D-Ribulose 1-phosphate <=> Glycerone phosphate + Glycolaldehyde (R12696, EC 4.1.2.17). Catalysed by L-fuculose-phosphate aldolase: CK1_20700.
* 4-Hydroxy-3-polyprenylbenzoate <=> 2-Polyprenylphenol. 2-Polyprenylphenol + CO2 <=> 4-Hydroxy-3-polyprenylbenzoate (R04985, EC 4.1.1.98). Catalysed by flavin prenyltransferase: CK1_02120.
* D-Glucuronate <=> L-Gulonate. L-Gulonate + NADP+ <=> D-Glucuronate + NADPH + H+ (R01481, EC 1.1.1.2). Catalysed by alcohol dehydrogenase (NADP+): CK1_37840.
* Xylitol <=> D-Xylulose. Xylitol + NAD+ <=> D-Xylulose + NADH + H+ (R01896, EC 1.1.1.14). Catalysed by L-iditol 2-dehydrogenase: CK1_20680, CK1_22090, CK1_23950, CK1_37860.
* D-Xylulose <=> D-Xylulose 5-phosphate. ATP + D-Xylulose <=> ADP + D-Xylulose 5-phosphate (R01639, EC 2.7.1.17). Catalysed by xylulokinase: CK1_37870, CK1_39750.
* Oxaloacetate + Propanoyl-CoA <=> 2-Methylcitrate. 2-Methylcitrate + CoA <=> Propanoyl-CoA + Oxaloacetate + H2O (R00931, EC 2.3.3.5). Catalysed by 2-methylcitrate synthase: CK1_01560, CK1_10810.
* L-Leucine <=> 4-Methyl-2-oxopentanoate. L-Leucine + 2-Oxoglutarate <=> 4-Methyl-2-oxopentanoate + L-Glutamate (R01090, EC 2.6.1.42). Catalysed by branched-chain amino acid aminotransferase: CK1_00430.
* Oxaloacetate <=> L-Aspartate. L-Aspartate + 2-Oxoglutarate <=> Oxaloacetate + L-Glutamate (R00355, EC 2.6.1.1). Catalysed by aspartate aminotransferase: CK1_24450.
* Pyruvate <=> L-Alanine. L-Alanine + 2-Oxoglutarate <=> Pyruvate + L-Glutamate (R00258, EC 2.6.1.2). Catalysed by alanine-synthesizing transaminase: CK1_01550.
* Coenzyme M 7-mercaptoheptanoylthreonine-phosphate heterodisulfide <=> Coenzyme B + Coenzyme M. Coenzyme B + Coenzyme M + 2 Oxidized ferredoxin <=> Coenzyme M 7-mercaptoheptanoylthreonine-phosphate heterodisulfide + 2 Reduced ferredoxin + 2 H+ (R11931, EC 1.8.7.3). Catalysed by heterodisulfide reductase subunit B2: CK1_05040; heterodisulfide reductase subunit C2: CK1_05050.
* Coenzyme M 7-mercaptoheptanoylthreonine-phosphate heterodisulfide <=> Coenzyme B + Coenzyme M. Coenzyme B + Coenzyme M + 2 Coenzyme F420 + 2 Reduced ferredoxin + 2 H+ <=> Coenzyme M 7-mercaptoheptanoylthreonine-phosphate heterodisulfide + 2 Reduced coenzyme F420 + 2 Oxidized ferredoxin (R11928, EC 1.8.98.4). Catalysed by heterodisulfide reductase subunit B2: CK1_05040; heterodisulfide reductase subunit C2: CK1_05050.
* Coenzyme M 7-mercaptoheptanoylthreonine-phosphate heterodisulfide <=> Coenzyme B + Coenzyme M. Coenzyme B + Coenzyme M + 2 Reduced ferredoxin + 2 H+ <=> Coenzyme M 7-mercaptoheptanoylthreonine-phosphate heterodisulfide + 2 Oxidized ferredoxin + 2 Hydrogen (R11943, EC 1.8.98.5). Catalysed by heterodisulfide reductase subunit B2: CK1_05040; heterodisulfide reductase subunit C2: CK1_05050; F420-non-reducing hydrogenase iron-sulfur subunit: CK1_05070.
* Coenzyme M 7-mercaptoheptanoylthreonine-phosphate heterodisulfide <=> Coenzyme B + Coenzyme M. Coenzyme B + Coenzyme M + 2 Reduced ferredoxin + 2 CO2 + 2 H+ <=> Coenzyme M 7-mercaptoheptanoylthreonine-phosphate heterodisulfide + 2 Oxidized ferredoxin + 2 Formate (R11944, EC 1.8.98.6). Catalysed by formate dehydrogenase (coenzyme F420) beta subunit: CK1_05080; heterodisulfide reductase subunit B2: CK1_05040; heterodisulfide reductase subunit C2: CK1_05050; F420-non-reducing hydrogenase iron-sulfur subunit: CK1_05070.
* Anthraniloyl-CoA <=> 2-Methylquinolin-4-ol. Anthraniloyl-CoA + 2 Malonyl-CoA <=> 2-Methylquinolin-4-ol + 3 CO2 + 3 CoA (R12049, EC 2.3.1.-). Catalysed by acyl carrier protein: CK1_01610.
* Indoleglycerol phosphate <=> Indole. Indoleglycerol phosphate <=> Indole + D-Glyceraldehyde 3-phosphate (R02340, EC 4.2.1.20). Catalysed by tryptophan synthase alpha chain: CK1_37600; tryptophan synthase beta chain: CK1_37610.
* Nitrogen <=> Ammonia. 16 ATP + Nitrogen + 8 Reduced ferredoxin + 8 H+ + 16 H2O <=> 16 Orthophosphate + 16 ADP + 8 Oxidized ferredoxin + 2 Ammonia + Hydrogen (R05185, EC 1.18.6.1). Catalysed by nitrogenase iron protein NifH: CK1_21170.
* L-2-Amino-6-oxoheptanedioate <=> meso-2,6-Diaminoheptanedioate. meso-2,6-Diaminoheptanedioate + NADP+ + H2O <=> L-2-Amino-6-oxoheptanedioate + Ammonia + NADPH + H+ (R02755, EC 1.4.1.16). Catalysed by diaminopimelate dehydrogenase: CK1_20790.
* 2,3,4,5-Tetrahydrodipicolinate <=> LL-2,6-Diaminoheptanedioate. LL-2,6-Diaminoheptanedioate + 2-Oxoglutarate <=> 2,3,4,5-Tetrahydrodipicolinate + L-Glutamate + H2O (R07613, EC 2.6.1.83). Catalysed by LL-diaminopimelate aminotransferase: CK1_12060, CK1_18280.
* Acetyl-CoA <=> 5-Methyl-5,6,7,8-tetrahydromethanopterin. Acetyl-CoA + 5,6,7,8-Tetrahydromethanopterin <=> CoA + 5-Methyl-5,6,7,8-tetrahydromethanopterin + CO (R09096). Catalysed by acetyl-CoA decarbonylase/synthase, CODH/ACS complex subunit delta: CK1_12660; acetyl-CoA decarbonylase/synthase, CODH/ACS complex subunit gamma: CK1_12650.
* 2-Oxo-3-hydroxy-4-phosphobutanoate <=> O-Phospho-4-hydroxy-L-threonine. O-Phospho-4-hydroxy-L-threonine + 2-Oxoglutarate <=> 2-Oxo-3-hydroxy-4-phosphobutanoate + L-Glutamate (R05085, EC 2.6.1.52). Catalysed by phosphoserine aminotransferase: CK1_35900.
* Cadaverine <=> 5-Aminopentanal. Cadaverine + 2-Oxoglutarate <=> 5-Aminopentanal + L-Glutamate (R12214, EC 2.6.1.82). Catalysed by putrescine aminotransferase: CK1_29070.
* Thiamine <=> Thiamin diphosphate. ATP + Thiamine <=> AMP + Thiamin diphosphate (R00619, EC 2.7.6.2). Catalysed by thiamine pyrophosphokinase: CK1_22640.
* 2-trans,6-trans-Farnesal <=> Farnesoic acid. 2-trans,6-trans-Farnesal + NAD+ + H2O <=> Farnesoic acid + NADH + H+ (R08146, EC 1.2.1.3). Catalysed by aldehyde dehydrogenase (NAD+): CK1_37570.
* Dethiobiotin <=> Biotin. Dethiobiotin + Sulfur donor + 2 S-Adenosyl-L-methionine + 2 e- + 2 H+ <=> Biotin + 2 L-Methionine + 2 5'-Deoxyadenosine (R01078, EC 2.8.1.6). Catalysed by biotin synthase: CK1_37180, CK1_40100.
* Starch <=> Maltodextrin. Starch + n H2O <=> (n+1) Maltodextrin (R11261, EC 3.2.1.68). Catalysed by isoamylase: CK1_01460.
* L-Threonine <=> 2-Oxobutanoate. L-Threonine <=> 2-Oxobutanoate + Ammonia (R00996, EC 4.3.1.19). Catalysed by threonine dehydratase: CK1_11850.
* (Gal)1 (GlcNAc)2 (S)1 <=> (Gal)1 (GlcNAc)1 (S)1. G13074 + H2O <=> G01391 + N-Acetyl-D-glucosamine (R07809, EC 3.2.1.52). Catalysed by hexosaminidase: CK1_08300.
* (Gal)1 (GlcNAc)2 (S)2 <=> (Gal)1 (GlcNAc)1 (S)1. G13073 + H2O <=> G01391 + N-Acetyl-D-glucosamine 6-sulfate (R07810, EC 3.2.1.52). Catalysed by hexosaminidase: CK1_08300.
* dUTP <=> dUMP. dUTP + H2O <=> dUMP + Diphosphate (R02100, EC 3.6.1.23). Catalysed by dUTP diphosphatase: CK1_18870.
* dUMP <=> dTMP. dUMP + 5,10-Methylenetetrahydrofolate <=> Dihydrofolate + dTMP (R02101, EC 2.1.1.45). Catalysed by thymidylate synthase: CK1_00410.
* UDP-N-acetyl-alpha-D-glucosamine <=> UDP-N-acetyl-3-(1-carboxyvinyl)-D-glucosamine. Phosphoenolpyruvate + UDP-N-acetyl-alpha-D-glucosamine <=> UDP-N-acetyl-3-(1-carboxyvinyl)-D-glucosamine + Orthophosphate (R00660, EC 2.5.1.7). Catalysed by UDP-N-acetylglucosamine 1-carboxyvinyltransferase: CK1_22450, CK1_28330.
* Ammonia <=> L-Glutamine. ATP + L-Glutamate + Ammonia <=> ADP + Orthophosphate + L-Glutamine (R00253, EC 6.3.1.2). Catalysed by glutamine synthetase: CK1_18140, CK1_18210, CK1_33440.
* (2R)-3-Sulfolactate <=> 3-Sulfopyruvate. (2R)-3-Sulfolactate + NAD+ <=> 3-Sulfopyruvate + NADH + H+ (R07136, EC 1.1.1.337). Catalysed by L-2-hydroxycarboxylate dehydrogenase (NAD+): CK1_23260, CK1_39560.
* D-Fructuronate <=> D-Mannonate. D-Mannonate + NAD+ <=> D-Fructuronate + NADH + H+ (R02454, EC 1.1.1.57). Catalysed by fructuronate reductase: CK1_23480.
* 3-Oxopropanoate <=> Acetyl-CoA. 3-Oxopropanoate + CoA + NAD+ <=> Acetyl-CoA + CO2 + NADH + H+ (R00705, EC 1.2.1.18, 1.2.1.27). Catalysed by malonate-semialdehyde dehydrogenase (acetylating) / methylmalonate-semialdehyde dehydrogenase: CK1_26700.
* 3-Oxopropanoate <=> Acetyl-CoA. 3-Oxopropanoate + CoA + NADP+ <=> Acetyl-CoA + CO2 + NADPH + H+ (R00706, EC 1.2.1.18). Catalysed by malonate-semialdehyde dehydrogenase (acetylating) / methylmalonate-semialdehyde dehydrogenase: CK1_26700.
* L-Ribulose 5-phosphate <=> D-Xylulose 5-phosphate (R05850, EC 5.1.3.4). Catalysed by L-ribulose-5-phosphate 4-epimerase: CK1_30450.
* L-Serine <=> Pyruvate. L-Serine <=> Pyruvate + Ammonia (R00220, EC 4.3.1.17, 4.3.1.19). Catalysed by L-serine dehydratase: CK1_37460, CK1_37470; threonine dehydratase: CK1_11850.
* 3-Aminopropanal <=> beta-Alanine. 3-Aminopropanal + NAD+ + H2O <=> beta-Alanine + NADH + H+ (R00904, EC 1.2.1.3). Catalysed by aldehyde dehydrogenase (NAD+): CK1_37570.
* N4-Acetylaminobutanal <=> 4-Acetamidobutanoate. N4-Acetylaminobutanal + NAD+ + H2O <=> 4-Acetamidobutanoate + NADH + H+ (R05050, EC 1.2.1.3). Catalysed by aldehyde dehydrogenase (NAD+): CK1_37570.
* Sulfate <=> Adenylyl sulfate. ATP + Sulfate <=> Diphosphate + Adenylyl sulfate (R00529, EC 2.7.7.4). Catalysed by sulfate adenylyltransferase subunit 1: CK1_29040; sulfate adenylyltransferase subunit 2: CK1_29030.
* Sulfite <=> Hydrogen sulfide. Hydrogen sulfide + 3 NADP+ + 3 H2O <=> Sulfite + 3 NADPH + 3 H+ (R00858, EC 1.8.1.2). Catalysed by anaerobic sulfite reductase subunit C: CK1_28960.
* Adenylyl sulfate <=> Sulfite. AMP + Sulfite + FAD <=> Adenylyl sulfate + FADH2 (R08553, EC 1.8.99.2). Catalysed by adenylylsulfate reductase, subunit A: CK1_29010; adenylylsulfate reductase, subunit B: CK1_29020.
* 1-Acyl-sn-glycerol 3-phosphate <=> Phosphatidate. Phosphatidate + CoA <=> 1-Acyl-sn-glycerol 3-phosphate + Acyl-CoA (R02241, EC 2.3.1.51). Catalysed by 1-acyl-sn-glycerol-3-phosphate acyltransferase: CK1_13220, CK1_28610.
* 2,5-Dioxopentanoate <=> 2-Oxoglutarate. 2,5-Dioxopentanoate + NADP+ + H2O <=> 2-Oxoglutarate + NADPH + H+ (R00264, EC 1.2.1.3). Catalysed by aldehyde dehydrogenase (NAD+): CK1_37570.
* (S)-1-Pyrroline-5-carboxylate <=> L-Proline. L-Proline + NAD+ <=> (S)-1-Pyrroline-5-carboxylate + NADH + H+ (R01248, EC 1.5.1.2). Catalysed by pyrroline-5-carboxylate reductase: CK1_38620.
* dTDP-4-oxo-6-deoxy-D-glucose <=> dTDP-4-amino-4,6-dideoxy-D-galactose. dTDP-4-amino-4,6-dideoxy-D-galactose + 2-Oxoglutarate <=> dTDP-4-oxo-6-deoxy-D-glucose + L-Glutamate (R04438, EC 2.6.1.59). Catalysed by dTDP-4-amino-4,6-dideoxygalactose transaminase: CK1_39210.
